2702.185 (emmamglass/bacterialvaginosis_interactions): Streptomycin biosynthesis
Organism: Gardnerella vaginalis
6 reactions and 7 genes.
The model file names no subsystems; reactions are grouped by the subsystem or pathway that their identifiers have in BiGG, VMH, KEGG or MetaCyc, so a group may be only a fragment of its pathway.
The model names genes by KEGG entries, such as gvg:HMPREF0421_20897. These are probably homologs, not this organism's own genes.

reaction | equation | compartment | EC | gene rule | PMID
rxn34232_c: Hexokinase | D-Glucose + ATP <-> D-glucose-6-phosphate + ADP + H+ | cytosol | 2.7.1.1, 2.7.1.2 | gvg:HMPREF0421_20897 or gvg:HMPREF0421_20174 | -
rxn33715_c: Dttp:Alpha-D-Glucose-1-Phosphate Thymidylyltransferase | TTP + Glucose-1-phosphate <-> PPi + dTDPglucose | cytosol | 2.7.7.24 | gvg:HMPREF0421_20399 | -
rxn33182_c: Dtdp-Glucose 4,6-Dehydratase | dTDPglucose -> dTDP-4-oxo-6-deoxy-D-glucose + H2O | cytosol | 4.2.1.46 | gvh:HMPREF9231_1155 | -
rxn38174_c: 1D-myo-inositol-3-phosphate lyase (isomerizing) | 6-O-phosphonato-alpha-D-glucopyranose -> Inositol 3-phosphate | cytosol | 5.5.1.4 | gvg:HMPREF0421_20264 | -
rxn28001_c: Myo-Inositol-1(Or 4)-Monophosphatase | H2O + Inositol 3-phosphate -> Phosphate + L-Inositol | cytosol | 3.1.3.25 | gvg:HMPREF0421_20796 | -
rxn32259_c: Dtdp-4-Dehydrorhamnose Reductase | dTDP-4-oxo-L-rhamnose + NADPH + H+ <-> dTDP-rhamnose + NADP | cytosol | 1.1.1.133 | ane:AN27039_1777 | -

Genes: gvg:HMPREF0421_20897, gvg:HMPREF0421_20174, gvh:HMPREF9231_1155, gvg:HMPREF0421_20399, gvg:HMPREF0421_20264, gvg:HMPREF0421_20796, ane:AN27039_1777